Generated by homology with MetaCyc database (JunGeng/Microbiota-D3): folate transformations I
Organism: an organism or community that the file does not name
6 reactions and 7 genes.

1. cob(I)alamin-dependent methionine synthase, EC 2.1.1.13
   5-METHYL-THF-GLU-N + L-homocysteine -> L-methionine + H4PteGlun  (system)
   Genes: WP_008120102.1
   Rhea 11173; KEGG R00946

2. serine hydroxymethyltransferase;5,10-methylenetetrahydrofolate:glycine hydroxymethyltransferase, EC 2.1.2.1
   L-serine + H4PteGlun <-> glycine + (-)CH2H4folate + H2O  (system)
   Genes: WP_022360994.1
   Rhea 15484; KEGG R00945

3. 5,10-methylenetetrahydrofolate reductase;methylene tetrahydrofolate reductase, EC 1.5.1.20
   (-)CH2H4folate + NADH + H+ -> 5-METHYL-THF-GLU-N + NAD+  (system)
   Genes: WP_008119891.1 or WP_040892952.1
   KEGG R07168

4. NADP-dependent methylene tetrahydrofolate dehydrogenase;NADP+-dependent methylenetetrahydrofolate dehydrogenase;NADP-dependent methylenetetrahydrofolate dehydrogenase;5,10-methylenetetrahydrofolate:NADP+ oxidoreductase, EC 1.5.1.5
   (-)CH2H4folate + NADP+ <-> 5-10-METHENYL-THF-GLU-N + NADPH  (system)
   Genes: WP_040893213.1
   Rhea 22815; KEGG R01220

5. methenyl tetrahydrofolate cyclohydrolase;methenyltetrahydrofolate cyclohydrolase;5,10-methenyltetrahydrofolate 5-hydrolase (decyclizing);5,10-methenyl-tetrahydropteroyl-[gamma-Glu] 5-hydrolase (decyclizing), EC 3.5.4.9
   5-10-METHENYL-THF-GLU-N + H2O <-> FORMYL-THF-GLU-N + H+  (system)
   Genes: WP_008119662.1 or WP_040893213.1
   Rhea 23703; KEGG R01655

6. formate--tetrahydrofolate ligase;formate:tetrahydrofolate ligase;formyltetrahydrofolate synthetase;formate:tetrahydropteroylpolyglutamate ligase;formate-tetrahydrofolate ligase, EC 6.3.4.3
   ATP + formate + H4PteGlun <-> ADP + FORMYL-THF-GLU-N + phosphate  (system)
   Genes: WP_008119629.1
   Rhea 20224; KEGG R00943